Primary bile acid biosynthesis in Latilactobacillus curvatus
Subsystem of Lactobacillus curvatus strain FLEC03 (Tjmoutinho/Lactobacillus), a genome-scale metabolic model of Latilactobacillus curvatus. It holds 6 reactions and 3 genes.
The model file names no subsystems; reactions are grouped by the subsystem or pathway that their identifiers have in BiGG, VMH, KEGG or MetaCyc, so a group may be only a fragment of its pathway.

1. chenodeoxycholoyltaurine amidohydrolase (rxn02796_c), EC 3.5.1.24, 3.5.1.74
   H2O + Taurochenodeoxycholate <=> Taurine + Chenodiol  (cytosol)
   Genes: 28038__SBML_DOT*SBML_DOT__peg_._1585 or 28038__SBML_DOT*SBML_DOT__peg_._785

2. Taurocholate amidohydrolase (rxn02015_c), EC 3.5.1.24
   H2O + Taurocholate <=> Taurine + Cholate  (cytosol)
   Genes: 28038__SBML_DOT*SBML_DOT__peg_._1585 or 28038__SBML_DOT*SBML_DOT__peg_._785

3. Glycocholate amidohydrolase (rxn04068_c), EC 3.5.1.24
   H2O + Glycocholate <=> Glycine + Cholate  (cytosol)
   Genes: 28038__SBML_DOT*SBML_DOT__peg_._1585 or 28038__SBML_DOT*SBML_DOT__peg_._785

4. Glycochenodeoxycholate amidohydrolase (rxn02795_c), EC 3.5.1.24
   H2O + Glycochenodeoxycholate <=> Glycine + Chenodiol  (cytosol)
   Genes: 28038__SBML_DOT*SBML_DOT__peg_._1585 or 28038__SBML_DOT*SBML_DOT__peg_._785

5. 3alpha,7alpha,12alpha-trihydroxy-5beta-cholanoyl-CoA:propanoyl-CoA C-acyltransferase (rxn02639_c), EC 2.3.1.176
   Propionyl-CoA + Choloyl-CoA <=> CoA + 3alpha,7alpha,12alpha-Trihydroxy-5beta-24-oxocholestanoyl-CoA  (cytosol)
   Genes: 28038__SBML_DOT*SBML_DOT__peg_._1919

6. Propanoyl-CoA:acetyl-CoA C-acyltransferase (rxn14138_c), EC 2.3.1.176
   Propionyl-CoA + Chenodeoxycholoyl-CoA <=> CoA + 3alpha,7alpha-Dihydroxy-5beta-24-oxocholestanoyl-CoA  (cytosol)
   Genes: 28038__SBML_DOT*SBML_DOT__peg_._1919

Genes: 28038__SBML_DOT*SBML_DOT__peg_._1585, 28038__SBML_DOT*SBML_DOT__peg_._785, 28038__SBML_DOT*SBML_DOT__peg_._1919